Gut microbiome atlas model msp_0378: Fatty Acid Degradation
Organism: [Eubacterium] sp. CAG:156 (metagenomic species pangenome msp_0378)
10 reactions.
The model file names no subsystems; reactions are grouped by the subsystem or pathway that their identifiers have in BiGG, VMH, KEGG or MetaCyc, so a group may be only a fragment of its pathway.

reaction | equation | compartment | EC | gene rule | PMID
rxn00178: Acetyl-CoA:acetyl-CoA C-acetyltransferase | CoA + Acetoacetyl-CoA -> 2 Acetyl-CoA | cytosol | 2.3.1.16, 2.3.1.9 | - | -
rxn00946: Palmitoyl-CoA:oxygen 2-oxidoreductase | FADH2 + (2E)-Hexadecenoyl-CoA -> FAD + Palmitoyl-CoA | cytosol | 1.3.3.6, 1.3.99.3, 1.3.99.13, 1.3.99.- | - | -
rxn02167: (S)-3-Hydroxybutanoyl-CoA hydro-lyase | (S)-3-Hydroxybutyryl-CoA <-> H2O + Crotonyl-CoA | cytosol | 4.2.1.17 | - | -
rxn00872: Butanoyl-CoA:oxygen 2-oxidoreductase | Crotonyl-CoA + FADH2 -> FAD + Butyryl-CoA | cytosol | 1.3.3.6, 1.3.99.2, 1.3.99.3, 1.3.99.- | - | -
rxn02679: Octanoyl-CoA:oxygen 2-oxidoreductase | FADH2 + (2E)-Octenoyl-CoA -> FAD + Octanoyl-CoA | cytosol | 1.3.3.6, 1.3.99.3, 1.3.99.13, 1.3.99.- | - | -
rxn02720: Lauroyl-CoA:(acceptor) 2,3-oxidoreductase | FADH2 + (2E)-Dodecenoyl-CoA -> FAD + Lauroyl-CoA | cytosol | 1.3.3.6, 1.3.99.3, 1.3.99.13, 1.3.99.- | - | -
rxn02803: Tetradecanoyl-CoA:(acceptor) 2,3-oxidoreductase | FADH2 + (2E)-Tetradecenoyl-CoA -> FAD + Myristoyl-CoA | cytosol | 1.3.3.6, 1.3.99.3, 1.3.99.13, 1.3.99.- | - | -
rxn03251: Hexanoyl-CoA:(acceptor) 2,3-oxidoreductase | FADH2 + (2E)-Hexenoyl-CoA -> FAD + Hexanoyl-CoA | cytosol | 1.3.3.6, 1.3.99.2, 1.3.99.3, 1.3.99.13, 1.3.99.- | - | -
rxn03253: Decanoyl-CoA:(acceptor) 2,3-oxidoreductase | FADH2 + (2E)-Decenoyl-CoA -> FAD + Decanoyl-CoA | cytosol | 1.3.3.6, 1.3.99.3, 1.3.99.13, 1.3.99.- | - | -
rxn06071: Rubredoxin:NAD+ oxidoreductase | NAD + Reduced rubredoxin <-> NADH + H+ + Oxidized rubredoxin | cytosol | 1.18.1.1, 1.18.1.4 | - | -